One subsystem of AGORA2 Streptococcus pneumoniae GA44386, a genome-scale metabolic model of Streptococcus pneumoniae GA44386, version 2.01: 5 reactions and 3 genes.

1. Chloramphenicol Microbiota nitroreduction
   Chloramphenicol + proton + Nicotinamide adenine dinucleotide phosphate - reduced <=> Water + Nicotinamide adenine dinucleotide phosphate + Nitrosochloramphenicol  (cytosol)
   Genes: 760824.3.613.peg

2. Clonazepam Microbiota nitroreduction
   Clonazepam + 3 proton + 3 Nicotinamide adenine dinucleotide phosphate - reduced <=> 7-Aminoclonazepam + 2 Water + 3 Nicotinamide adenine dinucleotide phosphate  (cytosol)
   Genes: 760824.3.613.peg

3. Cytidine Deaminase (Gemcitabine)
   Gemcitabine + Water + proton => 2,2-Difluorodeoxyuridine + Ammonium  (cytosol)
   Genes: 760824.3.970.peg

4. B-Galactosidase (Lactulose), Extracellular
   Water + Lactulose => D-Fructose + D-Galactose  (extracellular space)
   Genes: 760824.3.635_8.peg

5. Nitrazepam Microbiota nitroreduction
   3 proton + 3 Nicotinamide adenine dinucleotide phosphate - reduced + Nitrazepam, Benzalin, Neozepam <=> 7-Amino Nitrozepam + 2 Water + 3 Nicotinamide adenine dinucleotide phosphate  (cytosol)
   Genes: 760824.3.613.peg

Genes: 760824.3.613.peg, 760824.3.970.peg, 760824.3.635_8.peg

Subsystem: Drug metabolism